# Cardiolipin Biosynthesis CL(18:1(9Z)/16:1(9Z)/22:6(4Z,7Z,10Z,13Z,16Z,19Z)/20:3(11Z,14Z,17Z)) (SMP0214397)

Organism: Homo sapiens
Category: Metabolite Pathway / Metabolic

## Summary
Cardiolipin (CL) is an important component of the inner mitochondrial membrane where it constitutes about 20% of the total lipid composition. It is essential for the optimal function of numerous enzymes that are involved in mitochondrial energy metabolism (Wikipedia). Cardiolipin biosynthesis occurs mainly in the mitochondria, but there also exists an alternative synthesis route for CDP-diacylglycerol that takes place in the endoplasmic reticulum. This second route may supplement this pathway. All membrane-localized enzymes are coloured dark green in the image. First, dihydroxyacetone phosphate (or glycerone phosphate) from glycolysis is used by the cytosolic enzyme glycerol-3-phosphate dehydrogenase [NAD(+)] to synthesize sn-glycerol 3-phosphate. Second, the mitochondrial outer membrane enzyme glycerol-3-phosphate acyltransferase esterifies an acyl-group to the sn-1 position of sn-glycerol 3-phosphate to form 1-acyl-sn-glycerol 3-phosphate (lysophosphatidic acid or LPA). Third, the enzyme 1-acyl-sn-glycerol-3-phosphate acyltransferase converts LPA into phosphatidic acid (PA or 1,2-diacyl-sn-glycerol 3-phosphate) by esterifying an acyl-group to the sn-2 position of the glycerol backbone. PA is then transferred to the inner mitochondrial membrane to continue cardiolipin synthesis. Fourth, magnesium-dependent phosphatidate cytidylyltransferase catalyzes the conversion of PA into CDP-diacylglycerol. Fifth, CDP-diacylglycerol--glycerol-3-phosphate 3-phosphatidyltransferase synthesizes phosphatidylglycerophosphate (PGP). Sixth, phosphatidylglycerophosphatase and protein-tyrosine phosphatase dephosphorylates PGP to form phosphatidylglycerol (PG). Last, cardiolipin synthase catalyzes the synthesis of cardiolipin by transferring a phosphatidyl group from a second CDP-diacylglycerol to PG. It requires a divalent metal cation cofactor.

## Reactions among these elements
1. Dihydroxyacetone phosphate + NADH => Glycerol 3-phosphate + NAD; catalyst: Glycerol-3-phosphate dehydrogenase [NAD(+)], cytoplasmic (GPD1)
2. Oleoyl-CoA + Glycerol 3-phosphate => Coenzyme A + LysoPA(18:1(9Z)/0:0); catalyst: Glycerol-3-phosphate acyltransferase (GPAM), glycerol-3-phosphate acyltransferase
3. LysoPA(18:1(9Z)/0:0) + Palmitoleyl-CoA => PA(18:1(9Z)/16:1(9Z)) + Coenzyme A; catalyst: 1-Acyl-sn-glycerol-3-phosphate acyltransferase epsilon (AGPAT5)
4. Cytidine triphosphate + PA(18:1(9Z)/16:1(9Z)) => Pyrophosphate + CDP-DG(18:1(9Z)/16:1(9Z)); catalyst: Phosphatidate cytidylyltransferase 2 (CDS2)
5. CDP-DG(18:1(9Z)/16:1(9Z)) + Glycerol 3-phosphate => PGP(18:1(9Z)/16:1(9Z)) + Cytidine monophosphate; catalyst: CDP-diacylglycerol--glycerol-3-phosphate 3-phosphatidyltransferase, mitochondrial (PGS1)

## Proteins
Glycerol-3-phosphate dehydrogenase [NAD(+)], cytoplasmic (GPD1, P21695); 1-Acyl-sn-glycerol-3-phosphate acyltransferase epsilon (AGPAT5, Q9NUQ2); Phosphatidate cytidylyltransferase 2 (CDS2, O95674); CDP-diacylglycerol--glycerol-3-phosphate 3-phosphatidyltransferase, mitochondrial (PGS1, Q32NB8); Phosphatidylglycerophosphatase and protein-tyrosine phosphatase 1 (PTPMT1, Q8WUK0); Cardiolipin synthase (CRLS1, Q9UJA2); Glycerol-3-phosphate acyltransferase

## Genes in the diagram
GPAM

## Metabolites
CDP-DG(18:1(9Z)/16:1(9Z)); Coenzyme A; Cytidine monophosphate; Cytidine triphosphate; Dihydroxyacetone phosphate; Glycerol 3-phosphate; Hydrogen Ion; LysoPA(18:1(9Z)/0:0); NAD; NADH; Oleoyl-CoA; PA(18:1(9Z)/16:1(9Z)); Palmitoleyl-CoA; PG(16:0/16:0); PGP(18:1(9Z)/16:1(9Z)); Phosphate; Pyrophosphate; Water

## References
PMID 16678169, PMID 21173190, PMID 22409430, PMID 18238778, PMID 16460752, PMID 24549054, PMID 7772607, PMID 14702039, PMID 17974005